One subsystem of iTcru (maureencarey/paradigm), a genome-scale metabolic model of an organism or community that the file does not name: 14 reactions.
The model file names no subsystems; reactions are grouped by the subsystem or pathway that their identifiers have in BiGG, VMH, KEGG or MetaCyc, so a group may be only a fragment of its pathway.

1. Aldehyde dehydrogenase  isobutyl alcohol  NADP, EC 1.1.1.21, 1.1.1.1
   2 methylpropanal + H+ + NADPH -> Isobutyl alcohol + NADP+  (cytoplasm)

2. Aldehyde dehydrogenase  isoamyl alcohol  NADP, EC 1.1.1.265
   3 Methylbutanal + H+ + NADPH -> Isoamyl alcohol + NADP+  (cytoplasm)

3. Aldehyde dehydrogenase  tryptophol  NAD   mitochondrial, EC 1.1.1.190
   H+ + Indole 3 acetaldehyde + NADH -> Indole 3 ethanol + NAD+  (mitochondrion)

4. Aldehyde dehydrogenase  2 methylbutanol  NAD   mitochondrial, EC 1.1.1.2, 1.1.1.1
   2 methylbutyraldehyde + H+ + NADH -> 2 methyl 1 butanol + NAD+  (mitochondrion)

5. Aldehyde dehydrogenase  isobutyl alcohol  NAD, EC 1.1.1.1
   2 methylpropanal + H+ + NADH -> Isobutyl alcohol + NAD+  (cytoplasm)

6. Aldehyde dehydrogenase  isobutyl alcohol  NAD   mitochondrial, EC 1.1.1.1
   2 methylpropanal + H+ + NADH -> Isobutyl alcohol + NAD+  (mitochondrion)

7. Aldehyde dehydrogenase  tryptophol  NAD, EC 1.1.1.190
   H+ + Indole 3 acetaldehyde + NADH -> Indole 3 ethanol + NAD+  (cytoplasm)

8. Aldehyde dehydrogenase  2 methylbutanol  NAD, EC 1.1.1.2, 1.1.1.1
   2 methylbutyraldehyde + H+ + NADH -> 2 methyl 1 butanol + NAD+  (cytoplasm)

9. Aldehyde dehydrogenase  2 methylbutanol  NADP, EC 1.1.1.2, 1.1.1.21
   2 methylbutyraldehyde + H+ + NADPH -> 2 methyl 1 butanol + NADP+  (cytoplasm)

10. Aldehyde dehydrogenase  2 phenylethanol  NADP, EC 1.1.1.21
   H+ + NADPH + Phenylacetaldehyde -> 2 phenylethanol + NADP+  (cytoplasm)

11. Aldehyde dehydrogenase  isoamyl alcohol  NAD, EC 1.1.1.265, 1.1.1.1
   3 Methylbutanal + H+ + NADH -> Isoamyl alcohol + NAD+  (cytoplasm)

12. Aldehyde dehydrogenase  isoamyl alcohol  NAD   mitochondrial, EC 1.1.1.265, 1.1.1.1
   3 Methylbutanal + H+ + NADH -> Isoamyl alcohol + NAD+  (mitochondrion)

13. Aldehyde dehydrogenase  2 phenylethanol  NAD, EC 1.1.1.90, 1.1.1.1
   H+ + NADH + Phenylacetaldehyde -> 2 phenylethanol + NAD+  (cytoplasm)

14. Aldehyde dehydrogenase  2 phenylethanol  NAD   mitochondrial, EC 1.1.1.90, 1.1.1.1
   H+ + NADH + Phenylacetaldehyde -> 2 phenylethanol + NAD+  (mitochondrion)

Subsystem: Complex Alcohol Metabolism